One subsystem of 1338.85 (emmamglass/PATHGENN), a genome-scale metabolic model of Streptococcus intermedius: 3 reactions and 4 genes.
The model file names no subsystems; reactions are grouped by the subsystem or pathway that their identifiers have in BiGG, VMH, KEGG or MetaCyc, so a group may be only a fragment of its pathway.
Identifiers like scg:SCI_0987 are KEGG genes, often of other species, which seem to stand in for this genome's matching genes.

1. HISTIDPHOS-RXN, EC 3.1.3.15
   L-histidinol-phosphate + H2O -> L-Histidinol + Phosphate  (cytosol)
   Genes: scg:SCI_0987 or sie:SCIM_0810 or smut:SMUGS5_06635

2. Histidinol dehydrogenase, EC 1.1.1.23
   NAD + L-Histidinol <-> NADH + H+ + L-Histidinal  (cytosol)
   Genes: bcv:Bcav_2396

3. Histidinal dehydrogenase, EC 1.1.1.23
   L-Histidinal + H2O + NAD <-> L-Histidine + NADH + 2 H+  (cytosol)
   Genes: bcv:Bcav_2396

Genes: scg:SCI_0987, sie:SCIM_0810, smut:SMUGS5_06635, bcv:Bcav_2396

Subsystem: Histidine metabolism